Lactobacillus delbrueckii ZN7a-9 (Tjmoutinho/Lactobacillus): Pentose and glucuronate interconversions
Organism: Lactobacillus delbrueckii
6 reactions and 6 genes.
The model file names no subsystems; reactions are grouped by the subsystem or pathway that their identifiers have in BiGG, VMH, KEGG or MetaCyc, so a group may be only a fragment of its pathway.

1. D-xylose aldose-ketose-isomerase (rxn01044_c), EC 5.3.1.5
   Xylose <-> D-Lyxulose  (cytosol)
   Genes: 1217420_._3_._peg_._1497

2. UTP:alpha-D-glucose-1-phosphate uridylyltransferase (rxn00213_c), EC 2.7.7.9
   UTP + Glucose-1-phosphate <-> PPi + UDP-glucose  (cytosol)
   Genes: 1217420_._3_._peg_._488

3. rxn05122 (rxn05122_c), EC 3.2.1.67
   H2O + Digalacturonate <-> 2 D-Galacturonate  (cytosol)
   Genes: 1217420_._3_._peg_._422

4. L-Arabitol:NADP+ 1-oxidoreductase (rxn01291_c), EC 1.1.1.21
   NADP + L-Lyxitol <-> NADPH + H+ + L-Arabinose  (cytosol)
   Genes: 1217420_._3_._peg_._1276

5. L-Arabinose aldose-ketose-isomerase (rxn01292_c), EC 5.3.1.4
   L-Arabinose <-> L-Ribulose  (cytosol)
   Genes: 1217420_._3_._peg_._1707

6. L-xylulose 1-phosphate glycolaldehyde-lyase (glycerone-phosphate-forming) (rxn01308_c), EC 4.1.2.19
   L-Xylulose 1-phosphate <-> Glycerone-phosphate + Glycolaldehyde  (cytosol)
   Genes: 1217420_._3_._peg_._508

Genes: 1217420_._3_._peg_._1707, 1217420_._3_._peg_._1497, 1217420_._3_._peg_._488, 1217420_._3_._peg_._422, 1217420_._3_._peg_._1276, 1217420_._3_._peg_._508